One subsystem of AAA044O16Balanced (celawson87/reverseEcology), a genome-scale metabolic model of an organism or community that the file does not name: 3 reactions and 1 gene.

- ATP + GMP ⇌ ADP + GDP in the cytoplasm. ATP:(d)GMP phosphotransferase (EC 2.7.4.8), encoded by AAA044O16_AnnotatedGenome.CDS.1536.
- GMP + dATP ⇌ GDP + dADP in the cytoplasm. guanylate kinase (GMP:dATP) (EC 2.7.4.8), encoded by AAA044O16_AnnotatedGenome.CDS.1536.
- ATP + dGMP ⇌ ADP + dGDP in the cytoplasm. ATP:(d)GMP phosphotransferase (EC 2.7.4.12, 2.7.4.8), encoded by AAA044O16_AnnotatedGenome.CDS.1536.

Subsystem: MLST|Purine conversions